One subsystem of 431947.7 (emmamglass/PATHGENN), a genome-scale metabolic model of Porphyromonas gingivalis ATCC 33277: 18 reactions and 24 genes.
The model file names no subsystems; reactions are grouped by the subsystem or pathway that their identifiers have in BiGG, VMH, KEGG or MetaCyc, so a group may be only a fragment of its pathway.
The model names genes by KEGG entries, such as pgn:PGN_1955. These are probably homologs, not this organism's own genes.

reaction | equation | compartment | EC | gene rule | PMID
Phosphoglucomutase | Glucose-1-phosphate <-> D-glucose-6-phosphate | cytosol | 5.4.2.2, 5.4.2.5 | pgn:PGN_1955 or salx:SALLE_v1c03860 | -
Glucose-6-Phosphate Isomerase | D-glucose-6-phosphate <-> beta-D-Glucose 6-phosphate | cytosol | 5.1.3.15, 5.3.1.9 | pgn:PGN_1155 | -
Glucokinase | beta-D-Glucose + ATP <-> beta-D-Glucose 6-phosphate + ADP + H+ | cytosol | 2.7.1.1, 2.7.1.2 | pgt:PGTDC60_0564 or pgn:PGN_0380 or myl:C3E77_01360 | -
Glucose-6-Phosphate Isomerase | beta-D-Glucose 6-phosphate <-> D-fructose-6-phosphate | cytosol | 5.3.1.9 | pgn:PGN_1155 | -
pyruvate synthase | CoA + Pyruvate + 2 Oxidizedferredoxin <-> Acetyl-CoA + 2 Reducedferredoxin + CO2 + H+ | cytosol | 1.2.7.-, 1.2.7.1 | pgi:PG_0548 or pbf:CFX0092_A0464 or pgn:PGN_1530 or pgn:PGN_1753 or pgt:PGTDC60_0081 or pgn:PGN_1529 | -
Acetate--Coa Ligase (Adp-Forming) | ATP + CoA + Acetate <-> ADP + Phosphate + Acetyl-CoA | cytosol | 6.2.1.13 | tsi:TSIB_0147 | -
ATP:alpha-D-glucose 6-phosphotransferase | ALPHA-D-GLUCOSE + ATP <-> 6-O-phosphonato-alpha-D-glucopyranose + ADP + H+ | cytosol | 2.7.1.1, 2.7.1.2 | pgt:PGTDC60_0564 or pgn:PGN_0380 or myl:C3E77_01360 | -
RXN-6182 | 6-O-phosphonato-alpha-D-glucopyranose <-> 6-O-phosphonato-beta-D-fructofuranose | cytosol | 5.3.1.9 | pgn:PGN_1155 | -
D-fructose 1,6-diphosphatase | H2O + 1,6-di-O-phosphonato-beta-D-fructofuranose <-> Phosphate + 6-O-phosphonato-beta-D-fructofuranose | cytosol | 3.1.3.11 | pgn:PGN_0816 | -
2-Phospho-D-glycerate 2,3-phosphomutase | 3-Phosphoglycerate <-> 2-Phospho-D-glycerate | cytosol | 5.4.2.1, 5.4.2.11, 5.4.2.12 | pgi:PG_0130 | -
14-3-2-protein | 2-Phospho-D-glycerate <-> Phosphoenolpyruvate + H2O | cytosol | 4.2.1.11 | pgn:PGN_1743 | -
ATP:oxaloacetate carboxy-lyase (transphosphorylating) | ATP + Oxaloacetate <-> ADP + CO2 + Phosphoenolpyruvate | cytosol | 4.1.1.49 | pgn:PGN_0434 | -
1,6-Diphosphofructose aldolase | 1,6-di-O-phosphonato-beta-D-fructofuranose <-> Glycerone-phosphate + Glyceraldehyde3-phosphate | cytosol | 4.1.2.13 | pgn:PGN_1695 | -
Triosephosphate Isomerase | Glyceraldehyde3-phosphate <-> Glycerone-phosphate | cytosol | 5.3.1.1 | peo:AS203_08950 or pgn:PGN_0665 | -
3-phosphoglyceraldehyde dehydrogenase | NAD + Phosphate + Glyceraldehyde3-phosphate <-> NADH + H+ + 1,3-Bisphospho-D-glycerate | cytosol | 1.2.1.12, 1.2.1.59 | pgi:PG_2124 | -
3-PGK | ATP + 3-Phosphoglycerate <-> 1,3-Bisphospho-D-glycerate + ADP | cytosol | 2.7.2.3 | pgn:PGN_0433 | -
Aldose 1-epimerase | D-Glucose <-> beta-D-Glucose | cytosol | 5.1.3.3 | pgn:PGN_0483 | -
Enzyme N6-(Dihydrolipoyl)Lysine:Nad+ Oxidoreductase; Dihydrolipoyl Dehydrogenase | Dihydrolipoamide-E + NAD <-> Enzyme N6-(lipoyl)lysine + NADH + H+ | cytosol | 1.8.1.4 | pgn:PGN_0826 | -

Genes: pgn:PGN_1743, pgn:PGN_1955, salx:SALLE_v1c03860, pgi:PG_0548, pbf:CFX0092_A0464, pgn:PGN_1530, pgn:PGN_1753, pgt:PGTDC60_0081, pgn:PGN_1529, peo:AS203_08950, pgn:PGN_0665, pgt:PGTDC60_0564, pgn:PGN_0380, myl:C3E77_01360, pgi:PG_0130, pgn:PGN_1695, pgn:PGN_0816, pgn:PGN_0434, pgn:PGN_1155, pgn:PGN_0483, pgn:PGN_0826, pgn:PGN_0433, pgi:PG_2124, tsi:TSIB_0147

Subsystem: Glycolysis / Gluconeogenesis